Phenylpropanoid biosynthesis in Klebsiella oxytoca
Subsystem of 571.706 (emmamglass/ProbioticsAndWomensHealth), a genome-scale metabolic model of Klebsiella oxytoca. It holds 4 reactions and 10 genes.
The model file names no subsystems; reactions are grouped by the subsystem or pathway that their identifiers have in BiGG, VMH, KEGG or MetaCyc, so a group may be only a fragment of its pathway.
The model names genes by KEGG entries, such as mfol:DXT68_14260. These are probably homologs, not this organism's own genes.

reaction | equation | compartment | EC | gene rule | PMID
Beta-D-Glucosyl-2-Coumarinate Glucohydrolase | beta-D-Glucosyl-2-coumarinate + H2O <=> beta-D-Glucose + 2-Coumarinate | cytosol | 3.2.1.21 | mfol:DXT68_14260 or noa:BKM31_32915 or now:GBF35_11770 or koc:AB185_18390 or koe:A225_2530 or kox:KOX_25615 | -
phenylacrylic acid decarboxylase | 4-Coumarate + H+ => 4-Vinylphenol + CO2 | cytosol | 4.1.1.- | koe:A225_4211 or kox:KOX_01005 or kox:KOX_02355 | -
rxn02415 | Caffeate + H+ => 3,4-Dihydroxystyrene + CO2 | cytosol | 4.1.1.- | koe:A225_4211 or kox:KOX_01005 or kox:KOX_02355 | -
S-Adenosyl-L-Methionine:Caffeoyl-Coa 3-O-Methyltransferase | 5-Hydroxyferuloyl-CoA + S-Adenosyl-L-methionine <=> Sinapoyl-CoA + S-Adenosyl-homocysteine + H+ | cytosol | 2.1.1.104 | rrs:RoseRS_2965 | -

Genes: mfol:DXT68_14260, noa:BKM31_32915, now:GBF35_11770, koc:AB185_18390, koe:A225_2530, kox:KOX_25615, koe:A225_4211, kox:KOX_01005, kox:KOX_02355, rrs:RoseRS_2965